One subsystem of AGORA2 Acinetobacter calcoaceticus DSM 30006 CIP 81 8, a genome-scale metabolic model of Acinetobacter calcoaceticus DSM 30006 CIP 81 8, version 2.01: 4 reactions and 5 genes.

1. D-Fructose 1-Phosphate D-Glyceraldehyde-3-Phosphate-Lyase, EC 4.1.2.13
   D-Fructose 1-phosphate ⇌ Dihydroxyacetone phosphate + D-Glyceraldehyde  (cytosol)
   Genes: F936_RS11300

2. Phosphomannomutase, EC 5.4.2.8
   D-Mannose 1-phosphate ⇌ D-Mannose 6-phosphate  (cytosol)
   Genes: F936_RS14985 or F936_RS16935

3. Mannose-6-Phosphate Isomerase, EC 5.3.1.8
   D-Mannose 6-phosphate ⇌ D-Fructose 6-phosphate  (cytosol)
   Genes: F936_RS14555

4. sorbitol-6-phosphate dehydrogenase, EC 1.1.1.140
   Nicotinamide adenine dinucleotide + D-Sorbitol 6-phosphate ⇌ D-Fructose 6-phosphate + proton + Nicotinamide adenine dinucleotide - reduced  (cytosol)
   Genes: F936_RS09670

Subsystem: Fructose and mannose metabolism